One subsystem of cleanWorkspace (franciscozorrilla/Chalmers-iGEM2018), a genome-scale metabolic model of an organism or community that the file does not name: 75 reactions.

1. HMR_0738, EC 2.3.1.50
   palmitoyl-CoA + serine → 3-dehydrosphinganine + CO2 + CoA  (system)

2. HMR_0741, EC 1.1.1.102
   3-dehydrosphinganine + H+ + NADPH → NADP+ + sphinganine  (system)

3. HMR_0744, EC 2.7.1.91
   ATP + sphinganine → ADP + sphinganine-1-phosphate  (system)

4. HMR_0746, EC 3.1.3.-, 3.1.3.4
   H2O + sphinganine-1-phosphate → phosphate + sphinganine  (system)

5. Sphingosine N-Acyltransferase, EC 2.3.1.24
   acyl-CoA-LD-SM pool + sphinganine → CoA + dihydroceramide pool  (system)

6. HMR_0715, EC 1.14.-.-
   dihydroceramide pool + H+ + NADPH + oxygen → H2O + NADP+ + phytoceramide pool  (system)

7. HMR_0716, EC 3.5.1.23
   H2O + phytoceramide pool → fatty acid-LD-SM pool + phytosphingosine  (system)

8. Ceramidase, EC 3.5.1.23
   dihydroceramide pool + H2O ⇌ fatty acid-LD-SM pool + sphinganine  (system)

9. HMR_0754, EC 1.14.-.-
   dihydroceramide pool + H+ + NADPH + oxygen → ceramide pool + 2 H2O + NADP+  (system)

10. HMR_0735, EC 2.7.8.27
   ceramide pool + PC-LD pool → 1,2-diacylglycerol-LD-TAG pool + SM pool  (system)

11. Sphingomyelin Phosphodiesterase, EC 3.1.4.12
   H2O + SM pool → ceramide pool + phosphocholine  (system)

12. Sphingosine N-Acyltransferase, EC 2.3.1.24
   ceramide pool + CoA → acyl-CoA-LD-SM pool + sphingosine  (system)

13. HMR_0773, EC 2.7.1.91
   ATP + sphingosine → ADP + sphingosine-1-phosphate  (system)

14. HMR_0775, EC 3.1.3.-, 3.1.3.4
   H2O + sphingosine-1-phosphate → phosphate + sphingosine  (system)

15. HMR_0779, EC 4.1.2.27
   sphingosine-1-phosphate → ethanolamine-phosphate + hexadecenal  (system)

16. HMR_0748, EC 4.1.2.27
   ethanolamine-phosphate + hexadecanal → sphinganine-1-phosphate  (system)

17. HMR_0781, EC 1.3.1.27
   H+ + hexadecenal + NADPH → hexadecanal + NADP+  (system)

18. HMR_8238, EC 4.1.2.27
   H2O + sphingosine-1-phosphate → ethanolamine-phosphate + palmitate  (system)

19. HMR_0760, EC 2.7.1.138
   ATP + ceramide pool → ADP + ceramide-1P pool  (system)

20. Phosphatidate Phosphatase, EC 3.1.3.4
   ceramide-1P pool + H2O → ceramide pool + phosphate  (system)

21. Ceramide Glucosyltransferase, EC 2.4.1.80
   ceramide pool + UDP-glucose → glucosylceramide pool + UDP  (system)

22. HMR_0762, EC 3.2.1.45
   glucosylceramide pool + H2O → ceramide pool + glucose  (system)

23. HMR_8211, EC 3.5.1.23
   ceramide pool + H2O → fatty acid-LD-TG1 pool + sphingosine  (system)

24. HMR 0765, EC 2.4.1.-
   glucosylceramide pool + UDP-galactose → LacCer pool + UDP  (system)

25. HMR_0766, EC 3.2.1.23
   H2O + LacCer pool → galactose + glucosylceramide pool  (system)

26. HMR_8148, EC 2.4.1.228
   LacCer pool + UDP-galactose → globotriaosylceramide + UDP  (system)

27. HMR_8149, EC 2.4.1.79
   globotriaosylceramide + UDP-N-acetyl-D-galactosamine → globoside + UDP  (system)

28. HMR_8150, EC 2.4.1.-
   globoside + UDP-galactose → galactosylgloboside + H+ + UDP  (system)

29. HMR_8151, EC 2.4.1.-
   galactosylgloboside + UDP-N-acetylglucosamine → glcnac-gal-globoside + H+ + UDP  (system)

30. HMR_8152, EC 2.4.1.-
   glcnac-gal-globoside + UDP-galactose → gal-glcnac-gal-globoside + UDP  (system)

31. HMR_8155, EC 2.4.99.4
   CMP-N-acetylneuraminate + galactosylgloboside → CMP + sialyl-galactosylgloboside  (system)

32. HMR_8156, EC 2.4.99.-
   CMP-N-acetylneuraminate + sialyl-galactosylgloboside → CMP + sialyl(1,3)-sialyl(2,6)-galactosylgloboside  (system)

33. HMR_8159, EC 2.4.99.-
   CMP-N-acetylneuraminate + sialyl-galactosylgloboside → CMP + sialyl(2,3)-sialyl(2,6)-galactosylgloboside  (system)

34. HMR_8162, EC 2.4.99.8
   CMP-N-acetylneuraminate + sialyl-galactosylgloboside → CMP + disialylgalactosylgloboside  (system)

35. HMR_8221, EC 2.4.1.69
   galactosylgloboside + GDP-L-fucose → fucosyl-galactosylgloboside + GDP  (system)

36. HMR_8194, EC 2.4.1.-
   globoside + N-acetylgalactosamine → beta-GalNAc-globoside + H2O  (system)

37. HMR_8198, EC 2.4.1.88
   globoside + UDP-N-acetyl-D-galactosamine → alpha-GalNAc-globoside + UDP  (system)

38. HMR_8201, EC 3.2.1.49
   alpha-GalNAc-globoside + UDP → globoside + UDP-N-acetyl-D-galactosamine  (system)

39. HMR_8165, EC 2.4.1.92
   LacCer pool + UDP-N-acetyl-D-galactosamine → GA2 + UDP  (system)

40. HMR_8166, EC 2.4.1.62
   GA2 + UDP-galactose → GA1 + UDP  (system)

41. HMR_8167, EC 2.4.99.4
   CMP-N-acetylneuraminate + GA1 → CMP + GM1b  (system)

42. HMR_8168, EC 2.4.99.7
   CMP-N-acetylneuraminate + GM1b → CMP + GD1alpha  (system)

43. HMR_8169, EC 2.4.99.-
   CMP-N-acetylneuraminate + GD1alpha → CMP + GT1aalpha  (system)

44. HMR_8170, EC 2.4.99.-
   CMP-N-acetylneuraminate + GT1aalpha → CMP + GQ1balpha  (system)

45. HMR_8172, EC 2.4.99.-
   CMP-N-acetylneuraminate + GA2 → CMP + GM2alpha  (system)

46. HMR_8173, EC 2.4.1.-
   GM2alpha + UDP-galactose → GM1alpha + UDP  (system)

47. HMR_8174, EC 2.4.99.-
   CMP-N-acetylneuraminate + GM1alpha → CMP + GD1beta  (system)

48. HMR_8190, EC 2.4.1.92
   GM3 + UDP-N-acetyl-D-galactosamine → GM2 + UDP  (system)

49. HMR_8185, EC 2.4.1.62
   GM2 + UDP-galactose → GM1 + UDP  (system)

50. HMR_8188, EC 2.4.99.4
   CMP-N-acetylneuraminate + GM1 → CMP + GD1a  (system)

51. HMR_8175, EC 2.4.99.-
   CMP-N-acetylneuraminate + GD1a → CMP + GT1aalpha  (system)

52. HMR_8191, EC 2.4.1.92
   GD3 + UDP-N-acetyl-D-galactosamine → GD2 + UDP  (system)

53. HMR_8186, EC 2.4.1.62
   GD2 + UDP-galactose → GD1b + UDP  (system)

54. HMR_8189, EC 2.4.99.4
   CMP-N-acetylneuraminate + GD1b → CMP + GT1b  (system)

55. HMR_8178, EC 2.4.99.-
   CMP-N-acetylneuraminate + GT1b → CMP + GQ1balpha  (system)

56. HMR_8192, EC 2.4.1.92
   GT3 + UDP-N-acetyl-D-galactosamine → GT2 + UDP  (system)

57. HMR_8187, EC 2.4.1.62
   GT2 + UDP-galactose → GT1c + UDP  (system)

58. HMR_8176, EC 2.4.99.-
   CMP-N-acetylneuraminate + GT1c → CMP + GQ1c  (system)

59. HMR_8177, EC 2.4.99.-
   CMP-N-acetylneuraminate + GQ1c → CMP + GP1c  (system)

60. HMR_8249, EC 2.4.1.-
   globotriaosylceramide + UDP-galactose → galthcrm heparan sulfate + UDP  (system)

61. HMR_8250, EC 2.4.1.-
   galthcrm heparan sulfate + UDP-galactose → galgalthcrm heparan sulfate + UDP  (system)

62. HMR_8251, EC 2.4.1.-
   galgalthcrm heparan sulfate + UDP-galactose → galgalgalthcrm heparan sulfate + UDP  (system)

63. HMR_8184, EC 2.4.99.9
   CMP-N-acetylneuraminate + LacCer pool → CMP + GM3  (system)

64. HMR_8179, EC 2.4.99.8
   CMP-N-acetylneuraminate + GM3 → CMP + GD3  (system)

65. HMR_8180, EC 2.4.99.-, 2.4.99.8
   CMP-N-acetylneuraminate + GD3 → CMP + GT3  (system)

66. HMR_8227
   acetyl-CoA + GT3 → 9-O-acetylated-GT3 + CoA  (system)

67. HMR_8224
   acetyl-CoA + GD3 → 9-O-acetylated-GD3 + CoA  (system)

68. HMR_8245
   H2O + SM pool → fatty acid-LD-TG1 pool + sphingosylphosphorylcholine  (system)

69. HMR_8246, EC 3.1.4.12
   H2O + sphingosylphosphorylcholine → phosphocholine + sphingosine  (system)

70. HMR_8220, EC 1.14.-.-
   dihydroceramide pool + FAD → ceramide pool + FADH2  (system)

71. HMR_8212, EC 2.8.2.11
   digalactosylceramide + PAPS → digalactosylceramidesulfate + PAP  (system)

72. HMR_8217, EC 3.2.1.22
   digalactosylceramide + H2O → D-galactosyl-N-acylsphingosine + galactose  (system)

73. HMR_8206, EC 2.8.2.11
   D-galactosyl-N-acylsphingosine + PAPS → PAP + sulfatide galactocerebroside  (system)

74. HMR_8209
   H2O + sulfatide galactocerebroside → D-galactosyl-N-acylsphingosine + sulfate  (system)

75. HMR_8210, EC 3.2.1.46
   D-galactosyl-N-acylsphingosine + H2O → ceramide pool + galactose  (system)

Subsystem: Sphingolipid metabolism